Amino sugar and nucleotide sugar metabolism in an organism or community that the file does not name
Subsystem of FNED7-bin-3_model_KBase_model (celawson87/reverseEcology), a genome-scale metabolic model of an organism or community that the file does not name. It holds 9 reactions and 11 genes.
The model file names no subsystems; reactions are grouped by the subsystem or pathway that their identifiers have in BiGG, VMH, KEGG or MetaCyc, so a group may be only a fragment of its pathway.

1. CDPglucose 4,6-hydro-lyase, EC 4.2.1.45
   CDP-glucose -> H2O + CDP-4-dehydro-6-deoxy-D-glucose  (cytosol_0)
   Genes: FNED7-bin-3.genome.CDS.5067

2. phosphoenolpyruvate N acetyl D mannosamine C 1 carboxyvinyltransferase phosphate hydrolysing 2 carboxy 2 oxoethyl forming, EC 2.5.1.56, 4.1.3.19
   H2O + Phosphoenolpyruvate + N-Acetyl-D-mannosamine -> Phosphate + Neu5Ac  (cytosol_0)
   Genes: FNED7-bin-3.genome.CDS.3445

3. CTP N acetylneuraminate cytidylyltransferase, EC 2.7.7.43
   CTP + Neu5Ac -> PPi + H+ + CMP-N-acetylneuraminate  (cytosol_0)
   Genes: FNED7-bin-3.genome.CDS.3446

4. UDP-N-acetylmuramate:NADP+ oxidoreductase, EC 1.1.1.158, 1.3.1.98
   NADP + UDP-MurNAc <-> NADPH + H+ + UDP-N-acetylglucosamine enolpyruvate  (cytosol_0)
   Genes: FNED7-bin-3.genome.CDS.3362

5. Phosphoenolpyruvate UDP N acetyl D glucosamine 1 carboxyvinyl transferase, EC 2.5.1.7
   UDP-N-acetylglucosamine + Phosphoenolpyruvate <-> Phosphate + UDP-N-acetylglucosamine enolpyruvate  (cytosol_0)
   Genes: FNED7-bin-3.genome.CDS.5234

6. Acetyl-CoA:D-glucosamine-1-phosphate N-acetyltransferase, EC 2.3.1.157
   Acetyl-CoA + D-Glucosamine1-phosphate -> CoA + H+ + N-Acetyl-D-glucosamine1-phosphate  (cytosol_0)
   Genes: (FNED7-bin-3.genome.CDS.3800) and (FNED7-bin-3.genome.CDS.3800)

7. UTP:N-acetyl-alpha-D-glucosamine-1-phosphate uridylyltransferase, EC 2.7.7.23
   UTP + N-Acetyl-D-glucosamine1-phosphate <-> PPi + UDP-N-acetylglucosamine  (cytosol_0)
   Genes: ((FNED7-bin-3.genome.CDS.3800) and (FNED7-bin-3.genome.CDS.3800)) or ((FNED7-bin-3.genome.CDS.184))

8. UDP-N-acetyl-D-glucosamine 4-epimerase, EC 5.1.3.2, 5.1.3.7
   UDP-N-acetylglucosamine <-> UDP-N-acetyl-D-galactosamine  (cytosol_0)
   Genes: FNED7-bin-3.genome.CDS.3988 or FNED7-bin-3.genome.CDS.1320 or FNED7-bin-3.genome.CDS.3948

9. D-Glucosamine 1-phosphate 1,6-phosphomutase, EC 5.4.2.10
   D-Glucosamine1-phosphate <-> D-Glucosamine phosphate  (cytosol_0)
   Genes: FNED7-bin-3.genome.CDS.4282